Path2Models BMID000000140538: Glycolysis / Gluconeogenesis
Organism: Pediococcus pentosaceus (strain ATCC 25745 / 183-1w)
37 reactions and 56 genes.
The model assigns no subsystems; reactions are grouped by the KEGG pathway of their KEGG reaction, so a group may be only a fragment of its pathway. Arrows are two-way because the pipeline did not curate directions.

1. D-fructose-1,6-bisphosphate D-glyceraldehyde-3-phosphate-lyase (glycerone-phosphate-forming) (MNXR2184_i), EC 4.1.2.13
   D-fructofuranose 1,6-bisphosphate(4-) <-> D-glyceraldehyde 3-phosphate + glycerone phosphate  (intracellular)
   Genes: fba or MetaCyc_GI4Y_1352_MONOMER

2. D-glyceraldehyde-3-phosphate:NAD+ oxidoreductase (phosphorylating) (MNXR2549_i), EC 1.2.1.12, 1.2.1.13, 1.2.1.59
   H(+) + NADH(2-) + 3-phosphonato-D-glyceroyl phosphate(4-) <-> D-glyceraldehyde 3-phosphate + NAD(+) + phosphate  (intracellular)
   Genes: gap or MetaCyc_GI4Y_459_MONOMER

3. D-glyceraldehyde-3-phosphate aldose-ketose-isomerase (MNXR5115_i), EC 5.3.1.1
   glycerone phosphate <-> D-glyceraldehyde 3-phosphate  (intracellular)
   Genes: tpiA or MetaCyc_GI4Y_461_MONOMER

4. D-glyceraldehyde-3-phosphate:NADP+ oxidoreductase (phosphorylating) (MNXR2550_i), EC 1.2.1.13, 1.2.1.59
   H(+) + 3-phosphonato-D-glyceroyl phosphate(4-) + NADPH <-> NADP(+) + D-glyceraldehyde 3-phosphate + phosphate  (intracellular)
   Genes: gap

5. (S)-Lactate:NAD+ oxidoreductase (MNXR3215_i), EC 1.1.1.27
   H(+) + NADH(2-) + pyruvate <-> (S)-lactate + NAD(+)  (intracellular)
   Genes: PEPE_RS07545 or MetaCyc_GI4Y_922_MONOMER

6. enzyme N6-(dihydrolipoyl)lysine:NAD+ oxidoreductase (MNXR60456_i), EC 1.8.1.4
   H(+) + NADH(2-) + Enzyme N6-(lipoyl)lysine <-> dihydrolipoylprotein + NAD(+)  (intracellular)
   Genes: lpdA or PEPE_RS08610 or PEPE_RS08615 or PEPE_RS08620

7. acetyl-CoA:enzyme N6-(dihydrolipoyl)lysine S-acetyltransferase (MNXR15075_i), EC 2.3.1.12
   dihydrolipoylprotein + acetyl-CoA(4-) <-> CoA + [Dihydrolipoyllysine-residue acetyltransferase] S-acetyldihydrolipoyllysine  (intracellular)
   Genes: PEPE_RS08610 or lpdA or PEPE_RS08615 or PEPE_RS08620

8. R03270 (MNXR59470_i), EC 1.2.4.1
   H(+) + [Dihydrolipoyllysine-residue acetyltransferase] S-acetyldihydrolipoyllysine + Thiamine diphosphate <-> 2-Hydroxyethyl-ThPP + Enzyme N6-(lipoyl)lysine  (intracellular)
   Genes: PEPE_RS08615 or PEPE_RS08620 or lpdA or PEPE_RS08610

9. pyruvate:thiamin diphosphate acetaldehydetransferase (decarboxylating) (MNXR59103_i), EC 1.2.4.1, 2.2.1.6, 4.1.1.1
   H(+) + H(+) + pyruvate + Thiamine diphosphate <-> CO(2) + 2-Hydroxyethyl-ThPP  (intracellular)
   Genes: PEPE_RS08615 or PEPE_RS08620 or alsS or lpdA or PEPE_RS08610 or MetaCyc_GI4Y_1772_MONOMER or MetaCyc_GI4Y_1773_MONOMER

10. pyruvate:ferredoxin 2-oxidoreductase (CoA-acetylating) (MNXR56605_i), EC 1.2.7.-, 1.2.7.1
   H(+) + CO(2) + reduced ferredoxin + acetyl-CoA(4-) <-> CoA + oxidized ferredoxin + pyruvate  (intracellular)
   Genes: lpdA or PEPE_RS08610 or PEPE_RS08615 or PEPE_RS08620

11. ATP:pyruvate 2-O-phosphotransferase (MNXR4545_i), EC 2.7.1.40
   pyruvate + ATP <-> H(+) + ADP + phosphoenolpyruvate  (intracellular)
   Genes: pyk or PEPE_RS05070 or ndk or MetaCyc_GI4Y_1092_MONOMER

12. 2-phospho-D-glycerate hydro-lyase (phosphoenolpyruvate-forming) (MNXR1898_i), EC 4.2.1.11
   H2O + phosphoenolpyruvate <-> 2-phospho-D-glycerate  (intracellular)
   Genes: eno or MetaCyc_GI4Y_462_MONOMER

13. 2-Phospho-D-glycerate 2,3-phosphomutase (MNXR4195_i), EC 5.4.2.1, 5.4.2.4
   3-phospho-D-glycerate <-> 2-phospho-D-glycerate  (intracellular)
   Genes: PEPE_RS01990 or PEPE_RS05660 or PEPE_RS07325 or PEPE_RS08280 or PEPE_RS08305 or MetaCyc_GI4Y_1510_MONOMER or MetaCyc_GI4Y_1710_MONOMER

14. ATP:oxaloacetate carboxy-lyase (transphosphorylating;phosphoenolpyruvate-forming) (MNXR4383_i), EC 4.1.1.49
   CO(2) + ADP + phosphoenolpyruvate <-> ATP + oxaloacetate  (intracellular)

15. Acetaldehyde:NAD+ oxidoreductase (MNXR657_i), EC 1.17.1.4, 1.2.1.18, 1.2.1.19, 1.2.1.21, 1.2.1.22, 1.2.1.24, 1.2.1.28, 1.2.1.3, 1.2.1.31, 1.2.1.32, 1.2.1.36, 1.2.1.39, 1.2.1.41, 1.2.1.46, 1.2.1.47, 1.2.1.48, 1.2.1.5, 1.2.1.69, 1.2.1.8, 1.5.1.12
   H2O + acetaldehyde + NAD(+) <-> 2 H(+) + NADH(2-) + acetate  (intracellular)
   Genes: MetaCyc_GI4Y_1821_MONOMER

16. ethanol:NAD+ oxidoreductase (MNXR648_i), EC 1.1.1.1, 1.1.1.6, 1.1.1.71, 1.1.1.78
   H(+) + NADH(2-) + acetaldehyde <-> ethanol + NAD(+)  (intracellular)
   Genes: MetaCyc_GI4Y_182_MONOMER

17. ATP:D-fructose-6-phosphate 1-phosphotransferase (MNXR39694_i), EC 2.7.1.11
   H(+) + D-fructofuranose 1,6-bisphosphate(4-) + ADP <-> ATP + beta-D-fructofuranose 6-phosphate(2-)  (intracellular)
   Genes: pfkA or PEPE_RS00705 or MetaCyc_GI4Y_1093_MONOMER

18. D-Fructose-1,6-bisphosphate 1-phosphohydrolase (MNXR39683_i), EC 3.1.3.11
   H2O + D-fructofuranose 1,6-bisphosphate(4-) <-> beta-D-fructofuranose 6-phosphate(2-) + phosphate  (intracellular)
   Genes: PEPE_RS00705 or pfkA or MetaCyc_GI4Y_144_MONOMER or MetaCyc_GI4Y_1157_MONOMER

19. alpha-D-Glucose 6-phosphate ketol-isomerase (MNXR35757_i), EC 5.3.1.9
   beta-D-fructofuranose 6-phosphate(2-) <-> alpha-D-glucose 6-phosphate(2-)  (intracellular)
   Genes: PEPE_RS06545 or MetaCyc_GI4Y_1350_MONOMER

20. Protein-N(pai)-phosphohistidine:sugar N(pai)-phosphotransferase (MNXR15133_i), EC 2.7.1.69
   2 H(+) + alpha-D-glucose 6-phosphate(2-) + Protein histidine <-> D-glucopyranose + Protein N(pi)-phospho-L-histidine  (intracellular)
   Genes: PEPE_RS00385

21. Protein-N(pai)-phosphohistidine:sugar N(pai)-phosphotransferase (MNXR15929_i), EC 2.7.1.69
   2 H(+) + arbutin 6-phosphate + Protein histidine <-> hydroquinone O-beta-D-glucopyranoside + Protein N(pi)-phospho-L-histidine  (intracellular)
   Genes: PEPE_RS00385

22. Protein-N(pai)-phosphohistidine:sugar N(pai)-phosphotransferase (MNXR59641_i), EC 2.7.1.69
   2 H(+) + salicin-6-phosphate + Protein histidine <-> salicin + Protein N(pi)-phospho-L-histidine  (intracellular)
   Genes: PEPE_RS00385

23. alpha-D-Glucose 1-phosphate 1,6-phosphomutase (MNXR34277_i), EC 5.4.2.10, 5.4.2.2, 5.4.2.5, 5.4.2.6, 5.4.2.8
   alpha-D-glucose 6-phosphate(2-) <-> alpha-D-glucose 1-phosphate(2-)  (intracellular)
   Genes: PEPE_RS02200 or MetaCyc_GI4Y_446_MONOMER

24. alpha-D-Glucose 6-phosphate ketol-isomerase (MNXR6501_i), EC 5.1.3.15, 5.3.1.9
   alpha-D-glucose 6-phosphate(2-) <-> beta-D-glucose 6-phosphate(2-)  (intracellular)
   Genes: PEPE_RS06545

25. D-glucose-6-phosphate aldose-ketose-isomerase (MNXR31472_i), EC 5.3.1.9
   beta-D-fructofuranose 6-phosphate(2-) <-> beta-D-glucose 6-phosphate(2-)  (intracellular)
   Genes: PEPE_RS06545 or MetaCyc_GI4Y_1350_MONOMER

26. ATP:beta-D-glucose 6-phosphotransferase (MNXR5673_i), EC 2.7.1.1, 2.7.1.2
   H(+) + beta-D-glucose 6-phosphate(2-) + ADP <-> beta-D-glucose + ATP  (intracellular)
   Genes: PEPE_RS03585 or MetaCyc_GI4Y_732_MONOMER

27. D-glucose 1-epimerase (MNXR6549_i), EC 5.1.3.3
   beta-D-glucose <-> alpha-D-glucose  (intracellular)
   Genes: PEPE_RS01000 or PEPE_RS01090 or PEPE_RS05105

28. ATP:alpha-D-glucose 6-phosphotransferase (MNXR14890_i), EC 2.7.1.1, 2.7.1.2
   H(+) + alpha-D-glucose 6-phosphate(2-) + ADP <-> ATP + alpha-D-glucose  (intracellular)
   Genes: PEPE_RS03585

29. alpha-D-Glucose 6-phosphate phosphohydrolase (MNXR14892_i), EC 3.1.3.9
   H2O + alpha-D-glucose 6-phosphate(2-) <-> phosphate + alpha-D-glucose  (intracellular)
   Genes: PEPE_RS03585

30. Polyphosphate:D-glucose 6-phosphotransferase (MNXR14977_i), EC 2.7.1.63
   an oligophosphate + alpha-D-glucose <-> an oligophosphate + alpha-D-glucose 6-phosphate(2-)  (intracellular)
   Genes: PEPE_RS03585

31. Polyphosphate:D-glucose 6-phosphotransferase (MNXR14975_i), EC 2.7.1.63
   beta-D-glucose + an oligophosphate <-> an oligophosphate + beta-D-glucose 6-phosphate(2-)  (intracellular)
   Genes: PEPE_RS03585

32. Arbutin 6-phosphate glucohydrolase (MNXR15930_i), EC 3.2.1.86
   H2O + arbutin 6-phosphate <-> hydroquinone + beta-D-glucose 6-phosphate(2-)  (intracellular)
   Genes: PEPE_RS00525 or PEPE_RS01395 or PEPE_RS02835 or PEPE_RS08635 or MetaCyc_GI4Y_106_MONOMER or MetaCyc_GI4Y_283_MONOMER or MetaCyc_GI4Y_581_MONOMER or MetaCyc_GI4Y_1602_MONOMER or MetaCyc_GI4Y_1776_MONOMER

33. Salicin 6-phosphate glucohydrolase (MNXR54928_i), EC 3.2.1.86
   H2O + salicin-6-phosphate <-> salicyl alcohol + beta-D-glucose 6-phosphate(2-)  (intracellular)
   Genes: PEPE_RS00525 or PEPE_RS01395 or PEPE_RS02835 or PEPE_RS08635 or MetaCyc_GI4Y_106_MONOMER or MetaCyc_GI4Y_283_MONOMER or MetaCyc_GI4Y_581_MONOMER or MetaCyc_GI4Y_1602_MONOMER or MetaCyc_GI4Y_1776_MONOMER

34. ADP:D-glucose 6-phosphotransferase (MNXR18585_i), EC 2.7.1.147
   H(+) + AMP + beta-D-glucose 6-phosphate(2-) <-> beta-D-glucose + ADP  (intracellular)
   Genes: PEPE_RS03585

35. ADP:D-glucose 6-phosphotransferase (MNXR18584_i), EC 2.7.1.147
   H(+) + AMP + alpha-D-glucose 6-phosphate(2-) <-> ADP + alpha-D-glucose  (intracellular)
   Genes: PEPE_RS03585

36. ADP:D-fructose-6-phosphate 1-phosphotransferase (MNXR39702_i), EC 2.7.1.146
   H(+) + AMP + D-fructofuranose 1,6-bisphosphate(4-) <-> ADP + beta-D-fructofuranose 6-phosphate(2-)  (intracellular)
   Genes: PEPE_RS00705 or pfkA

37. ATP:3-phospho-D-glycerate 1-phosphotransferase (MNXR4189_i), EC 2.7.2.3
   3-phosphonato-D-glyceroyl phosphate(4-) + ADP <-> 3-phospho-D-glycerate + ATP  (intracellular)
   Genes: PEPE_RS02270 or MetaCyc_GI4Y_460_MONOMER